One subsystem of Model Exported from COBRA Toolbox (sybirg/S12_gem), a genome-scale metabolic model of an organism or community that the file does not name: 9 reactions and 18 genes.

- (S)-malate <=> fumarate + H2O in the unknownCompartment1. fumarase;fumarate hydratase;fumarase C;fumarase A;fumarase B, encoded by RPPX_RS04395 or RPPX_RS04625 or RPPX_RS16225.
- ATP + CoA + succinate <=> ADP + phosphate + succinyl-CoA in the unknownCompartment1. succinyl-CoA synthetase (ADP-forming);succinate-CoA ligase;Succinyl-CoA ligase;succinyl-CoA ligase, encoded by RPPX_RS01045 or RPPX_RS01050.
- ETR-Quinones + (S)-malate => ETR-Quinols + oxaloacetate in the unknownCompartment1. malate:quinone oxidoreductase, encoded by RPPX_RS02930 or RPPX_RS05400 or RPPX_RS23580.
- acetyl-CoA + oxaloacetate + H2O => citrate + CoA + H+ in the unknownCompartment1. citrate synthase, encoded by RPPX_RS01090 or RPPX_RS18890.
- citrate <=> cis-aconitate + H2O in the unknownCompartment1. citrate hydro-lyase;citrate dehydratase;citrate hydro-lyase (cis-aconitate-forming);aconitase;aconitate hydratase;Cytoplasmic aconitate hydratase, encoded by RPPX_RS17900 or RPPX_RS18895 or RPPX_RS18910.
- cis-aconitate + H2O <=> D-threo-isocitrate in the unknownCompartment1. D-threo-isocitrate hydro-lyase (cis-aconitate-forming);aconitate hydratase;aconitase, encoded by RPPX_RS17900 or RPPX_RS18895 or RPPX_RS18910.
- NADP+ + D-threo-isocitrate <=> 2-oxoglutarate + CO2 + NADPH in the unknownCompartment1. isocitrate dehydrogenase;NADP-dependent isocitrate dehydrogenase;NADP+-dependent isocitrate dehydrogenase, encoded by RPPX_RS00390.
- 2-oxoglutarate + CoA + NAD+ => CO2 + NADH + succinyl-CoA in the unknownCompartment1. 2-ketoglutarate dehydrogenase;dihydrolipoamide dehydrogenase;2-oxoglutarate dehydrogenase, encoded by RPPX_RS01055 or RPPX_RS01060 or RPPX_RS01065.
- (S)-malate + NAD+ <=> NADH + oxaloacetate + H+ in the unknownCompartment1. malate dehydrogenase;malate dehydrogenase (NAD-linked);malate dehydrogenase (NAD), encoded by RPPX_RS05905.

Genes: RPPX_RS04395, RPPX_RS04625, RPPX_RS16225, RPPX_RS01090, RPPX_RS18890, RPPX_RS17900, RPPX_RS18895, RPPX_RS18910, RPPX_RS01055, RPPX_RS01060, RPPX_RS01065, RPPX_RS00390, RPPX_RS01045, RPPX_RS01050, RPPX_RS02930, RPPX_RS05400, RPPX_RS23580, RPPX_RS05905

Subsystem: TCA cycle I (prokaryotic)